One subsystem of ECO_iJO1366 (wbryant/incognito), a genome-scale metabolic model of Escherichia coli str. K-12 substr. MG1655: 10 reactions and 39 genes.

1. acetate kinase, EC 2.7.2.1
   Acetate + ATP <=> Acetyl phosphate + ADP  (cytoplasm)
   Genes: tdcD or ackA or purT

2. phosphotransacetylase, EC 2.3.1.8
   Acetyl-CoA + Phosphate <=> Acetyl phosphate + CoA  (cytoplasm)
   Genes: pta or eutD

3. acetyl-CoA synthetase, EC 6.2.1.1
   Acetate + ATP + CoA => Acetyl-CoA + AMP + Diphosphate  (cytoplasm)
   Genes: acs

4. acetaldehyde dehydrogenase (acetylating), EC 1.2.1.10
   Acetaldehyde + CoA + NAD+ <=> Acetyl-CoA + H+ + NADH  (cytoplasm)
   Genes: mhpF or adhE

5. pyruvate synthase, EC 1.2.7.1
   CoA + 2 flavodoxin semi oxidized + Pyruvate <=> Acetyl-CoA + CO2 + 2 Flavodoxin reduced + H+  (cytoplasm)
   Genes: (fldA and ydbK) or (fldB and ydbK)

6. alcohol dehydrogenase (ethanol), EC 1.1.1.1
   Ethanol + NAD+ <=> Acetaldehyde + H+ + NADH  (cytoplasm)
   Genes: adhP or adhE or frmA

7. D-lactate dehydrogenase, EC 1.1.1.28
   D-Lactate + NAD+ <=> H+ + NADH + Pyruvate  (cytoplasm)
   Genes: dld or ldhA

8. pyruvate formate lyase, EC 2.3.1.54
   CoA + Pyruvate => Acetyl-CoA + Formate  (cytoplasm)
   Genes: (pflA and pflB) or (pflA and tdcE) or (pflD and pflC) or ((pflA and pflB) and grcA)

9. Formate-hydrogen lyase
   Formate + H+ => CO2 + H2  (cytoplasm)
   Genes: (fdhF and (hyfA and hyfB and hyfC and hyfD and hyfE and hyfF and hyfG and hyfH and hyfI and hyfJ)) or (fdhF and (hycG and hycF and hycE and hycD and hycC and hycB)) Closed in the default model.

10. oxaloacetate decarboxylase, EC 4.1.1.3
   H+ + Oxaloacetate => CO2 + Pyruvate  (cytoplasm)
   Genes: eda

Genes: mhpF, adhE, tdcD, ackA, purT, acs, adhP, frmA, fdhF, hyfA, hyfB, hyfC, hyfD, hyfE, hyfF, hyfG, hyfH, hyfI, hyfJ, hycG, hycF, hycE, hycD, hycC, hycB, dld, ldhA, eda, pflA, pflB, tdcE, pflD, pflC, grcA, fldA, ydbK, fldB, pta, eutD

Subsystem: Pyruvate Metabolism